Pathway: Biosynthesis of secondary metabolites - Olea europaea var. sylvestris (wild olive) (part 2 of 6)
KEGG pathway oeu01110
Organism: Olea europaea var. sylvestris (wild olive) (Eukaryotes > Plants > Eudicots > Olive family)
The steps and any description are KEGG's general ones. This genome's genes are matched to them by orthology.

## Phylloquinone biosynthesis, chorismate (+ phytyl-PP) => phylloquinol (module M00932, complete in this genome)
1) Chorismate <=> Isochorismate (R01717, EC 5.4.4.2). Catalysed by menaquinone-specific isochorismate synthase: 111400451; isochorismate synthase / 2-succinyl-5-enolpyruvyl-6-hydroxy-3-cyclohexene-1-carboxylate synthase / 2-succinyl-6-hydroxy-2,4-cyclohexadiene-1-carboxylate synthase / o-succinylbenzoate synthase: 111404630.
2) Isochorismate <=> 2-Succinyl-5-enolpyruvyl-6-hydroxy-3-cyclohexene-1-carboxylate. Isochorismate + 2-Oxoglutarate <=> 2-Succinyl-5-enolpyruvyl-6-hydroxy-3-cyclohexene-1-carboxylate + CO2 (R08165, EC 2.2.1.9). Catalysed by isochorismate synthase / 2-succinyl-5-enolpyruvyl-6-hydroxy-3-cyclohexene-1-carboxylate synthase / 2-succinyl-6-hydroxy-2,4-cyclohexadiene-1-carboxylate synthase / o-succinylbenzoate synthase: 111404630.
3) 2-Succinyl-5-enolpyruvyl-6-hydroxy-3-cyclohexene-1-carboxylate <=> (1R,6R)-6-Hydroxy-2-succinylcyclohexa-2,4-diene-1-carboxylate. 2-Succinyl-5-enolpyruvyl-6-hydroxy-3-cyclohexene-1-carboxylate <=> (1R,6R)-6-Hydroxy-2-succinylcyclohexa-2,4-diene-1-carboxylate + Pyruvate (R08166, EC 4.2.99.20). Catalysed by isochorismate synthase / 2-succinyl-5-enolpyruvyl-6-hydroxy-3-cyclohexene-1-carboxylate synthase / 2-succinyl-6-hydroxy-2,4-cyclohexadiene-1-carboxylate synthase / o-succinylbenzoate synthase: 111404630.
4) (1R,6R)-6-Hydroxy-2-succinylcyclohexa-2,4-diene-1-carboxylate <=> 2-Succinylbenzoate. 2-Succinylbenzoate + H2O <=> (1R,6R)-6-Hydroxy-2-succinylcyclohexa-2,4-diene-1-carboxylate (R04031, EC 4.2.1.113). Catalysed by isochorismate synthase / 2-succinyl-5-enolpyruvyl-6-hydroxy-3-cyclohexene-1-carboxylate synthase / 2-succinyl-6-hydroxy-2,4-cyclohexadiene-1-carboxylate synthase / o-succinylbenzoate synthase: 111404630.
5) 2-Succinylbenzoate <=> 2-Succinylbenzoyl-CoA. ATP + 2-Succinylbenzoate + CoA <=> AMP + Diphosphate + 2-Succinylbenzoyl-CoA (R04030, EC 6.2.1.26). Catalysed by o-succinylbenzoate---CoA ligase: 111401839.
6) 2-Succinylbenzoyl-CoA <=> 1,4-Dihydroxy-2-naphthoyl-CoA. 2-Succinylbenzoyl-CoA <=> 1,4-Dihydroxy-2-naphthoyl-CoA + H2O (R07263, EC 4.1.3.36). Catalysed by naphthoate synthase: 111402212.
7) 1,4-Dihydroxy-2-naphthoyl-CoA <=> 1,4-Dihydroxy-2-naphthoate. 1,4-Dihydroxy-2-naphthoyl-CoA + H2O <=> 1,4-Dihydroxy-2-naphthoate + CoA (R07262, EC 3.1.2.28). Catalysed by 1,4-dihydroxy-2-naphthoyl-CoA hydrolase: 111371558, 111373106.
8) 1,4-Dihydroxy-2-naphthoate => 2-Carboxy-1,4-naphthoquinone. Reaction R12254. No gene is listed for this step.
9) 2-Carboxy-1,4-naphthoquinone + Phytyl diphosphate <=> 2-Phytyl-1,4-naphthoquinone. Phytyl diphosphate + 2-Carboxy-1,4-naphthoquinone <=> 2-Phytyl-1,4-naphthoquinone + Diphosphate + CO2 (R12255, EC 2.5.1.130). Catalysed by 2-carboxy-1,4-naphthoquinone phytyltransferase: 111394670.
10) 2-Phytyl-1,4-naphthoquinone <=> Demethylphylloquinol. 2-Phytyl-1,4-naphthoquinone + NADPH + H+ <=> Demethylphylloquinol + NADP+ (R11061, EC 1.6.5.12). Catalysed by demethylphylloquinone reductase: 111365483, 111409157.
11) Demethylphylloquinol <=> Phylloquinol. Demethylphylloquinol + S-Adenosyl-L-methionine <=> Phylloquinol + S-Adenosyl-L-homocysteine (R04994, EC 2.1.1.329). Catalysed by demethylphylloquinol methyltransferase: 111403390.

## Riboflavin biosynthesis, plants and bacteria, GTP => riboflavin/FMN/FAD (module M00125, complete in this genome)
1) GTP <=> 2,5-Diamino-6-(5-phospho-D-ribosylamino)pyrimidin-4(3H)-one. GTP + 4 H2O <=> Formate + 2,5-Diamino-6-(5-phospho-D-ribosylamino)pyrimidin-4(3H)-one + 2 Orthophosphate (R00425, EC 3.5.4.25). Catalysed by 3,4-dihydroxy 2-butanone 4-phosphate synthase / GTP cyclohydrolase II: 111369067, 111379332, 111381603, 111407723.
2) 2,5-Diamino-6-(5-phospho-D-ribosylamino)pyrimidin-4(3H)-one <=> 5-Amino-6-(5'-phosphoribosylamino)uracil. 2,5-Diamino-6-(5-phospho-D-ribosylamino)pyrimidin-4(3H)-one + H2O <=> 5-Amino-6-(5'-phosphoribosylamino)uracil + Ammonia (R03459, EC 3.5.4.26). Catalysed by diaminohydroxyphosphoribosylaminopyrimidine deaminase / 5-amino-6-(5-phosphoribosylamino)uracil reductase: 111391386, 111405368.
3) 5-Amino-6-(5'-phosphoribosylamino)uracil <=> 5-Amino-6-(5'-phospho-D-ribitylamino)uracil. 5-Amino-6-(5'-phospho-D-ribitylamino)uracil + NADP+ <=> 5-Amino-6-(5'-phosphoribosylamino)uracil + NADPH + H+ (R03458, EC 1.1.1.193). Catalysed by diaminohydroxyphosphoribosylaminopyrimidine deaminase / 5-amino-6-(5-phosphoribosylamino)uracil reductase: 111391386, 111405368.
4) 5-Amino-6-(5'-phospho-D-ribitylamino)uracil <=> 5-Amino-6-(1-D-ribitylamino)uracil. 5-Amino-6-(5'-phospho-D-ribitylamino)uracil + H2O <=> 5-Amino-6-(1-D-ribitylamino)uracil + Orthophosphate (R07280, EC 3.1.3.104). Catalysed by FMN hydrolase / 5-amino-6-(5-phospho-D-ribitylamino)uracil phosphatase: 111375573; 5-amino-6-(5-phospho-D-ribitylamino)uracil phosphatase: 111375122.
5) New starting compound: D-Ribulose 5-phosphate <=> L-3,4-Dihydroxybutan-2-one 4-phosphate. D-Ribulose 5-phosphate <=> L-3,4-Dihydroxybutan-2-one 4-phosphate + Formate (R07281, EC 4.1.99.12). Catalysed by 3,4-dihydroxy 2-butanone 4-phosphate synthase / GTP cyclohydrolase II: 111369067, 111379332, 111381603, 111407723.
6) 5-Amino-6-(1-D-ribitylamino)uracil + L-3,4-Dihydroxybutan-2-one 4-phosphate <=> 6,7-Dimethyl-8-(D-ribityl)lumazine. 5-Amino-6-(1-D-ribitylamino)uracil + L-3,4-Dihydroxybutan-2-one 4-phosphate <=> 6,7-Dimethyl-8-(D-ribityl)lumazine + 2 H2O + Orthophosphate (R04457, EC 2.5.1.78). Catalysed by 6,7-dimethyl-8-ribityllumazine synthase: 111403301.
7) 6,7-Dimethyl-8-(D-ribityl)lumazine <=> Riboflavin. 2 6,7-Dimethyl-8-(D-ribityl)lumazine <=> Riboflavin + 5-Amino-6-(1-D-ribitylamino)uracil (R00066, EC 2.5.1.9). Catalysed by riboflavin synthase: 111387269.
8) Riboflavin <=> FMN. ATP + Riboflavin <=> ADP + FMN (R00549, EC 2.7.1.26). Catalysed by riboflavin kinase / FMN hydrolase: 111378238, 111402321.
9) FMN <=> FAD. ATP + FMN <=> Diphosphate + FAD (R00161, EC 2.7.7.2). Catalysed by FAD synthetase: 111395408.

## C5 isoprenoid biosynthesis, non-mevalonate pathway (module M00096, complete in this genome)
1) D-Glyceraldehyde 3-phosphate + Pyruvate <=> 1-Deoxy-D-xylulose 5-phosphate. Pyruvate + D-Glyceraldehyde 3-phosphate <=> 1-Deoxy-D-xylulose 5-phosphate + CO2 (R05636, EC 2.2.1.7). Catalysed by 1-deoxy-D-xylulose-5-phosphate synthase: 111369533, 111373463, 111375809, 111382148, 111408288.
2) 1-Deoxy-D-xylulose 5-phosphate <=> 2-C-Methyl-D-erythritol 4-phosphate. 2-C-Methyl-D-erythritol 4-phosphate + NADP+ <=> 1-Deoxy-D-xylulose 5-phosphate + NADPH + H+ (R05688, EC 1.1.1.267). Catalysed by 1-deoxy-D-xylulose-5-phosphate reductoisomerase: 111385010, 111389272, 111402205.
3) 2-C-Methyl-D-erythritol 4-phosphate <=> 4-(Cytidine 5'-diphospho)-2-C-methyl-D-erythritol. 2-C-Methyl-D-erythritol 4-phosphate + CTP <=> 4-(Cytidine 5'-diphospho)-2-C-methyl-D-erythritol + Diphosphate (R05633, EC 2.7.7.60). Catalysed by 2-C-methyl-D-erythritol 4-phosphate cytidylyltransferase: 111379181, 111409805.
4) 4-(Cytidine 5'-diphospho)-2-C-methyl-D-erythritol <=> 2-Phospho-4-(cytidine 5'-diphospho)-2-C-methyl-D-erythritol. 4-(Cytidine 5'-diphospho)-2-C-methyl-D-erythritol + ATP <=> 2-Phospho-4-(cytidine 5'-diphospho)-2-C-methyl-D-erythritol + ADP (R05634, EC 2.7.1.148). Catalysed by 4-diphosphocytidyl-2-C-methyl-D-erythritol kinase: 111386662, 111398044.
5) 2-Phospho-4-(cytidine 5'-diphospho)-2-C-methyl-D-erythritol <=> 2-C-Methyl-D-erythritol 2,4-cyclodiphosphate. 2-Phospho-4-(cytidine 5'-diphospho)-2-C-methyl-D-erythritol <=> 2-C-Methyl-D-erythritol 2,4-cyclodiphosphate + CMP (R05637, EC 4.6.1.12). Catalysed by 2-C-methyl-D-erythritol 2,4-cyclodiphosphate synthase: 111407595.
6) 2-C-Methyl-D-erythritol 2,4-cyclodiphosphate <=> 1-Hydroxy-2-methyl-2-butenyl 4-diphosphate. 2-C-Methyl-D-erythritol 2,4-cyclodiphosphate + 2 Reduced ferredoxin <=> 1-Hydroxy-2-methyl-2-butenyl 4-diphosphate + H2O + 2 Oxidized ferredoxin (R08689, EC 1.17.7.1). Catalysed by (E)-4-hydroxy-3-methylbut-2-enyl-diphosphate synthase: 111369931, 111403548. Alternatively: 1-Hydroxy-2-methyl-2-butenyl 4-diphosphate + H2O + Oxidized flavodoxin <=> 2-C-Methyl-D-erythritol 2,4-cyclodiphosphate + Reduced flavodoxin (R10859, EC 1.17.7.3). Catalysed by (E)-4-hydroxy-3-methylbut-2-enyl-diphosphate synthase: 111369931, 111403548.
7) 1-Hydroxy-2-methyl-2-butenyl 4-diphosphate <=> Isopentenyl diphosphate. 1-Hydroxy-2-methyl-2-butenyl 4-diphosphate + 2 Reduced ferredoxin + 2 H+ <=> Isopentenyl diphosphate + 2 Oxidized ferredoxin + H2O (R05884, EC 1.17.7.4). Catalysed by 4-hydroxy-3-methylbut-2-en-1-yl diphosphate reductase: 111380973, 111381423.
8) Isopentenyl diphosphate <=> Dimethylallyl diphosphate (R01123, EC 5.3.3.2). Catalysed by isopentenyl-diphosphate Delta-isomerase: 111370918, 111379751.

## Lysine biosynthesis, DAP aminotransferase pathway, aspartate => lysine (module M00527, complete in this genome)
1) L-Aspartate <=> 4-Phospho-L-aspartate. ATP + L-Aspartate <=> ADP + 4-Phospho-L-aspartate (R00480, EC 2.7.2.4). Catalysed by aspartate kinase: 111397854, 111409247; bifunctional aspartokinase / homoserine dehydrogenase 1: 111367325, 111409127.
2) 4-Phospho-L-aspartate <=> L-Aspartate 4-semialdehyde. L-Aspartate 4-semialdehyde + Orthophosphate + NADP+ <=> 4-Phospho-L-aspartate + NADPH + H+ (R02291, EC 1.2.1.11). Catalysed by aspartate-semialdehyde dehydrogenase: 111399117.
3) L-Aspartate 4-semialdehyde <=> (2S,4S)-4-Hydroxy-2,3,4,5-tetrahydrodipicolinate. L-Aspartate 4-semialdehyde + Pyruvate <=> (2S,4S)-4-Hydroxy-2,3,4,5-tetrahydrodipicolinate + H2O (R10147, EC 4.3.3.7). Catalysed by 4-hydroxy-tetrahydrodipicolinate synthase: 111373387, 111374210, 111411724.
4) (2S,4S)-4-Hydroxy-2,3,4,5-tetrahydrodipicolinate <=> 2,3,4,5-Tetrahydrodipicolinate. 2,3,4,5-Tetrahydrodipicolinate + NAD+ + H2O <=> (2S,4S)-4-Hydroxy-2,3,4,5-tetrahydrodipicolinate + NADH + H+ (R04198, EC 1.17.1.8). Catalysed by 4-hydroxy-tetrahydrodipicolinate reductase: 111368741, 111402326. Alternatively: 2,3,4,5-Tetrahydrodipicolinate + NADP+ + H2O <=> (2S,4S)-4-Hydroxy-2,3,4,5-tetrahydrodipicolinate + NADPH + H+ (R04199, EC 1.17.1.8). Catalysed by 4-hydroxy-tetrahydrodipicolinate reductase: 111368741, 111402326.
5) 2,3,4,5-Tetrahydrodipicolinate <=> LL-2,6-Diaminoheptanedioate. LL-2,6-Diaminoheptanedioate + 2-Oxoglutarate <=> 2,3,4,5-Tetrahydrodipicolinate + L-Glutamate + H2O (R07613, EC 2.6.1.83). Catalysed by LL-diaminopimelate aminotransferase: 111410711, 111411972.
6) LL-2,6-Diaminoheptanedioate <=> meso-2,6-Diaminoheptanedioate (R02735, EC 5.1.1.7). Catalysed by diaminopimelate epimerase: 111382398.
7) meso-2,6-Diaminoheptanedioate <=> L-Lysine. meso-2,6-Diaminoheptanedioate <=> L-Lysine + CO2 (R00451, EC 4.1.1.20). Catalysed by diaminopimelate decarboxylase: 111394586, 111412623.

## Ascorbate biosynthesis, plants, fructose-6P => ascorbate (module M00114, complete in this genome)
1) D-Fructose 6-phosphate <=> D-Mannose 6-phosphate. D-Mannose 6-phosphate <=> D-Fructose 6-phosphate (R00772, EC 5.3.1.8). Catalysed by mannose-6-phosphate isomerase: 111382777, 111408983.
2) D-Mannose 6-phosphate <=> D-Mannose 1-phosphate (R01818, EC 5.4.2.8). Catalysed by phosphomannomutase: 111410772, 111410774.
3) D-Mannose 1-phosphate <=> GDP-mannose. GTP + D-Mannose 1-phosphate <=> Diphosphate + GDP-mannose (R00885, EC 2.7.7.13). Catalysed by mannose-1-phosphate guanylyltransferase: 111371969, 111377842, 111397989, 111407916, 111409538.
4) GDP-mannose <=> GDP-L-galactose (R00889, EC 5.1.3.18). Catalysed by GDP-D-mannose 3', 5'-epimerase: 111376426, 111383576, 111393710.
5) GDP-L-galactose <=> beta-L-Galactose 1-phosphate. GDP-L-galactose + D-Mannose 1-phosphate <=> beta-L-Galactose 1-phosphate + GDP-mannose (R07678, EC 2.7.7.69). Catalysed by GDP-L-galactose phosphorylase: 111367355, 111368795, 111376502, 111395119.
6) beta-L-Galactose 1-phosphate <=> L-Galactose. beta-L-Galactose 1-phosphate + H2O <=> L-Galactose + Orthophosphate (R07674, EC 3.1.3.93). Catalysed by inositol-phosphate phosphatase / L-galactose 1-phosphate phosphatase: 111370675, 111379676, 111408057; inositol-phosphate phosphatase / L-galactose 1-phosphate phosphatase / histidinol-phosphatase: 111394577, 111412108.
7) L-Galactose <=> L-Galactono-1,4-lactone. L-Galactose + NAD+ <=> L-Galactono-1,4-lactone + NADH + H+ (R07675, EC 1.1.1.316). Catalysed by L-galactose dehydrogenase: 111388928.
8) L-Galactono-1,4-lactone <=> Ascorbate. L-Galactono-1,4-lactone + 2 Ferricytochrome c <=> Ascorbate + 2 Ferrocytochrome c + 2 H+ (R00640, EC 1.3.2.3). Catalysed by L-galactono-1,4-lactone dehydrogenase: 111392244.

## Gibberellin A4/A1 biosynthesis, plants, GA12/GA53 => GA4/GA1 (module M00928, complete in this genome)
1) Gibberellin A12 <=> Gibberellin A15 open lactone. Gibberellin A12 + 2-Oxoglutarate + Oxygen <=> Gibberellin A15 open lactone + Succinate + CO2 (R06322, EC 1.14.11.12). Catalysed by gibberellin-44 dioxygenase: 111367679, 111380168, 111386288, 111391574, 111402629, 111403906, 111410454.
2) Gibberellin A15 open lactone <=> Gibberellin A24. Gibberellin A15 open lactone + 2-Oxoglutarate + Oxygen <=> Gibberellin A24 + Succinate + CO2 + H2O (R06323, EC 1.14.11.12). Catalysed by gibberellin-44 dioxygenase: 111367679, 111380168, 111386288, 111391574, 111402629, 111403906, 111410454.
3) Gibberellin A24 <=> Gibberellin A9. Gibberellin A24 <=> Gibberellin A9 + CO2 (R06326, EC 1.14.11.12). Catalysed by gibberellin-44 dioxygenase: 111367679, 111380168, 111386288, 111391574, 111402629, 111403906, 111410454.
4) Gibberellin A9 <=> Gibberellin A4. Gibberellin A9 + 2-Oxoglutarate + Oxygen <=> Gibberellin A4 + Succinate + CO2 (R06336, EC 1.14.11.15). Catalysed by gibberellin 3beta-dioxygenase: 111380035, 111384247, 111384251, 111401481.
5) New starting compound: Gibberellin A53 <=> Gibberellin A44 diacid. Gibberellin A53 + 2-Oxoglutarate + Oxygen <=> Gibberellin A44 diacid + Succinate + CO2 (R05097, EC 1.14.11.12). Catalysed by gibberellin-44 dioxygenase: 111367679, 111380168, 111386288, 111391574, 111402629, 111403906, 111410454.
6) Gibberellin A44 diacid <=> Gibberellin A19. Gibberellin A44 diacid + 2-Oxoglutarate + Oxygen <=> Gibberellin A19 + Succinate + CO2 + H2O (R03806, EC 1.14.11.12). Catalysed by gibberellin-44 dioxygenase: 111367679, 111380168, 111386288, 111391574, 111402629, 111403906, 111410454.
7) Gibberellin A19 <=> Gibberellin A20. Gibberellin A19 + 2 2-Oxoglutarate + 2 Oxygen <=> Gibberellin A20 + 3 CO2 + 2 Succinate + H2O (R03807, EC 1.14.11.12). Catalysed by gibberellin-44 dioxygenase: 111367679, 111380168, 111386288, 111391574, 111402629, 111403906, 111410454.
8) Gibberellin A20 <=> Gibberellin A1. Gibberellin A20 + 2-Oxoglutarate + Oxygen <=> Gibberellin A1 + Succinate + CO2 (R03009, EC 1.14.11.15). Catalysed by gibberellin 3beta-dioxygenase: 111380035, 111384247, 111384251, 111401481.

## Shikimate pathway, phosphoenolpyruvate + erythrose-4P => chorismate (module M00022, complete in this genome)
1) Phosphoenolpyruvate + D-Erythrose 4-phosphate <=> 2-Dehydro-3-deoxy-D-arabino-heptonate 7-phosphate. Phosphoenolpyruvate + D-Erythrose 4-phosphate + H2O <=> 2-Dehydro-3-deoxy-D-arabino-heptonate 7-phosphate + Orthophosphate (R01826, EC 2.5.1.54). Catalysed by 3-deoxy-7-phosphoheptulonate synthase: 111381610, 111384085, 111391563, 111394674, 111401160, 111409339.
2) 2-Dehydro-3-deoxy-D-arabino-heptonate 7-phosphate <=> 3-Dehydroquinate. 2-Dehydro-3-deoxy-D-arabino-heptonate 7-phosphate <=> 3-Dehydroquinate + Orthophosphate (R03083, EC 4.2.3.4). Catalysed by 3-dehydroquinate synthase: 111401977.
3) 3-Dehydroquinate <=> 3-Dehydroshikimate. 3-Dehydroquinate <=> 3-Dehydroshikimate + H2O (R03084, EC 4.2.1.10). Catalysed by 3-dehydroquinate dehydratase / shikimate dehydrogenase: 111367900, 111375812, 111382155.
4) 3-Dehydroshikimate <=> Shikimate. Shikimate + NADP+ <=> 3-Dehydroshikimate + NADPH + H+ (R02413, EC 1.1.1.25). Catalysed by 3-dehydroquinate dehydratase / shikimate dehydrogenase: 111367900, 111375812, 111382155.
5) Shikimate <=> Shikimate 3-phosphate. ATP + Shikimate <=> ADP + Shikimate 3-phosphate (R02412, EC 2.7.1.71). Catalysed by shikimate kinase: 111367640, 111383344.
6) Shikimate 3-phosphate <=> 5-O-(1-Carboxyvinyl)-3-phosphoshikimate. Phosphoenolpyruvate + Shikimate 3-phosphate <=> Orthophosphate + 5-O-(1-Carboxyvinyl)-3-phosphoshikimate (R03460, EC 2.5.1.19). Catalysed by 3-phosphoshikimate 1-carboxyvinyltransferase: 111387095, 111402329.
7) 5-O-(1-Carboxyvinyl)-3-phosphoshikimate <=> Chorismate. 5-O-(1-Carboxyvinyl)-3-phosphoshikimate <=> Chorismate + Orthophosphate (R01714, EC 4.2.3.5). Catalysed by chorismate synthase: 111380877, 111381377.

## Castasterone biosynthesis, plants, campesterol => castasterone (module M00371, complete in this genome)
1) Campesterol <=> 22alpha-Hydroxy-campesterol. Campesterol + Oxygen + [Reduced NADPH---hemoprotein reductase] <=> 22alpha-Hydroxy-campesterol + [Oxidized NADPH---hemoprotein reductase] + H2O (R07445, EC 1.14.14.178). Catalysed by steroid 22S-hydroxylase: 111367619, 111380525; steroid 22S-hydroxylase: 111389155.
2) 22alpha-Hydroxy-campesterol <=> (22S)-22-Hydroxycampest-4-en-3-one. 22alpha-Hydroxy-campesterol + [Reduced NADPH---hemoprotein reductase] + Oxygen <=> (22S)-22-Hydroxycampest-4-en-3-one + [Oxidized NADPH---hemoprotein reductase] + 2 H2O (R07446, EC 1.14.19.79). Catalysed by 3beta,22alpha-dihydroxysteroid 3-dehydrogenase: 111380564.
3) (22S)-22-Hydroxycampest-4-en-3-one <=> 22alpha-Hydroxy-5alpha-campestan-3-one. (22S)-22-Hydroxycampest-4-en-3-one + NADPH + H+ <=> 22alpha-Hydroxy-5alpha-campestan-3-one + NADP+ (R07447, EC 1.3.1.22). Catalysed by steroid 5-alpha-reductase: 111386846.
4) 22alpha-Hydroxy-5alpha-campestan-3-one <=> 3-Dehydro-6-deoxoteasterone. 22alpha-Hydroxy-5alpha-campestan-3-one + [Reduced NADPH---hemoprotein reductase] + Oxygen <=> 3-Dehydro-6-deoxoteasterone + [Oxidized NADPH---hemoprotein reductase] + H2O (R07791, EC 1.14.14.147). Catalysed by 3-epi-6-deoxocathasterone 23-monooxygenase: 111367697.
5) 3-Dehydro-6-deoxoteasterone => 6-Deoxotyphasterol. Reaction R07473. No gene is listed for this step.
6) 6-Deoxotyphasterol <=> 6-Deoxocastasterone. 6-Deoxotyphasterol + NADPH + H+ + Oxygen <=> 6-Deoxocastasterone + NADP+ + H2O (R07474, EC 1.14.-.-). Catalysed by typhasterol/6-deoxotyphasterol 2alpha-hydroxylase: 111387769, 111402275.
7) 6-Deoxocastasterone <=> 6alpha-Hydroxycastasterone. 6-Deoxocastasterone + Oxygen + [Reduced NADPH---hemoprotein reductase] <=> 6alpha-Hydroxycastasterone + H2O + [Oxidized NADPH---hemoprotein reductase] (R07450, EC 1.14.14.179). Catalysed by brassinosteroid 6-oxygenase: 111374568, 111381944, 111409964.
8) 6alpha-Hydroxycastasterone <=> Castasterone. 6alpha-Hydroxycastasterone + Oxygen + [Reduced NADPH---hemoprotein reductase] <=> Castasterone + 2 H2O + [Oxidized NADPH---hemoprotein reductase] (R07451, EC 1.14.14.179). Catalysed by brassinosteroid 6-oxygenase: 111374568, 111381944, 111409964.

## C5 isoprenoid biosynthesis, mevalonate pathway (module M00095, complete in this genome)
1) Acetyl-CoA <=> Acetoacetyl-CoA. 2 Acetyl-CoA <=> CoA + Acetoacetyl-CoA (R00238, EC 2.3.1.16, 2.3.1.9). Catalysed by acetyl-CoA C-acetyltransferase: 111385578, 111387897, 111390947, 111402104; acetyl-CoA acyltransferase 1: 111381110, 111384898, 111392597, 111393365, 111403632.
2) Acetoacetyl-CoA + Acetyl-CoA <=> (S)-3-Hydroxy-3-methylglutaryl-CoA. (S)-3-Hydroxy-3-methylglutaryl-CoA + CoA <=> Acetyl-CoA + H2O + Acetoacetyl-CoA (R01978, EC 2.3.3.10). Catalysed by hydroxymethylglutaryl-CoA synthase: 111368828, 111379049, 111407520.
3) (S)-3-Hydroxy-3-methylglutaryl-CoA <=> (R)-Mevalonate. (R)-Mevalonate + CoA + 2 NADP+ <=> (S)-3-Hydroxy-3-methylglutaryl-CoA + 2 NADPH + 2 H+ (R02082, EC 1.1.1.34). Catalysed by hydroxymethylglutaryl-CoA reductase (NADPH): 111376622, 111387406, 111387692, 111396504, 111396750, 111401248, 111409359, 111410512.
4) (R)-Mevalonate <=> (R)-5-Phosphomevalonate. ATP + (R)-Mevalonate <=> ADP + (R)-5-Phosphomevalonate (R02245, EC 2.7.1.36). Catalysed by mevalonate kinase: 111385941, 111389341.
5) (R)-5-Phosphomevalonate <=> (R)-5-Diphosphomevalonate. ATP + (R)-5-Phosphomevalonate <=> ADP + (R)-5-Diphosphomevalonate (R03245, EC 2.7.4.2). Catalysed by phosphomevalonate kinase: 111382925, 111407417.
6) (R)-5-Diphosphomevalonate <=> Isopentenyl diphosphate. ATP + (R)-5-Diphosphomevalonate <=> ADP + Orthophosphate + Isopentenyl diphosphate + CO2 (R01121, EC 4.1.1.33). Catalysed by diphosphomevalonate decarboxylase: 111381017, 111405372, 111408343.
7) Isopentenyl diphosphate <=> Dimethylallyl diphosphate. Reaction R01123 (111370918, 111379751), as in step 8 of module M00096.

## Tryptophan biosynthesis, chorismate => tryptophan (module M00023, complete in this genome)
1) Chorismate <=> Anthranilate. Chorismate + Ammonia <=> Anthranilate + Pyruvate + H2O (R00985, EC 4.1.3.27). Catalysed by anthranilate synthase component I: 111369692, 111395552, 111395559, 111406498, 111407752; anthranilate synthase component II: 111399259. Alternatively: Chorismate + L-Glutamine <=> Anthranilate + Pyruvate + L-Glutamate (R00986, EC 4.1.3.27). Catalysed by anthranilate synthase component I: 111369692, 111395552, 111395559, 111406498, 111407752; anthranilate synthase component II: 111399259.
2) Anthranilate <=> N-(5-Phospho-D-ribosyl)anthranilate. N-(5-Phospho-D-ribosyl)anthranilate + Diphosphate <=> Anthranilate + 5-Phospho-alpha-D-ribose 1-diphosphate (R01073, EC 2.4.2.18). Catalysed by anthranilate phosphoribosyltransferase: 111368104, 111405295.
3) N-(5-Phospho-D-ribosyl)anthranilate <=> 1-(2-Carboxyphenylamino)-1-deoxy-D-ribulose 5-phosphate (R03509, EC 5.3.1.24). Catalysed by phosphoribosylanthranilate isomerase: 111403040.
4) 1-(2-Carboxyphenylamino)-1-deoxy-D-ribulose 5-phosphate <=> Indoleglycerol phosphate. 1-(2-Carboxyphenylamino)-1-deoxy-D-ribulose 5-phosphate <=> Indoleglycerol phosphate + CO2 + H2O (R03508, EC 4.1.1.48). Catalysed by indole-3-glycerol phosphate synthase: 111399649.
5) Indoleglycerol phosphate <=> L-Tryptophan. L-Serine + Indoleglycerol phosphate <=> L-Tryptophan + D-Glyceraldehyde 3-phosphate + H2O (R02722, EC 4.2.1.20). Catalysed by tryptophan synthase alpha chain: 111376046, 111411837; tryptophan synthase beta chain: 111379105, 111379111, 111402434, 111402502; tryptophan synthase beta chain: 111374581.

## Glyoxylate cycle (module M00012, complete in this genome)
1) Acetyl-CoA + Oxaloacetate <=> Citrate. Citrate + CoA <=> Acetyl-CoA + H2O + Oxaloacetate (R00351, EC 2.3.3.1). Catalysed by citrate synthase: 111370954, 111380935, 111383696, 111386916, 111402344.
2) Citrate <=> cis-Aconitate. Citrate <=> cis-Aconitate + H2O (R01325, EC 4.2.1.3). Catalysed by aconitate hydratase: 111371419, 111395672.
3) cis-Aconitate <=> Isocitrate. Isocitrate <=> cis-Aconitate + H2O (R01900, EC 4.2.1.3). Catalysed by aconitate hydratase: 111371419, 111395672.
4) Isocitrate <=> Glyoxylate. Isocitrate <=> Succinate + Glyoxylate (R00479, EC 4.1.3.1). Catalysed by isocitrate/methylisocitrate lyase: 111368506.
5) Acetyl-CoA + Glyoxylate <=> (S)-Malate. (S)-Malate + CoA <=> Acetyl-CoA + H2O + Glyoxylate (R00472, EC 2.3.3.9). Catalysed by malate synthase: 111396279.
6) (S)-Malate <=> Oxaloacetate. (S)-Malate + NAD+ <=> Oxaloacetate + NADH + H+ (R00342, EC 1.1.1.37). Catalysed by malate dehydrogenase: 111371598, 111393345, 111410862; malate dehydrogenase: 111382988, 111388346, 111391600, 111397232, 111402546, 111405257, 111409457, 111411968, 111411969, 111412447.

## Threonine biosynthesis, aspartate => homoserine => threonine (module M00018, complete in this genome)
1) L-Aspartate <=> 4-Phospho-L-aspartate. Reaction R00480 (111397854, 111409247, 111367325, 111409127), as in step 1 of module M00527.
2) 4-Phospho-L-aspartate <=> L-Aspartate 4-semialdehyde. Reaction R02291 (111399117), as in step 2 of module M00527.
3) L-Aspartate 4-semialdehyde <=> L-Homoserine. L-Homoserine + NAD+ <=> L-Aspartate 4-semialdehyde + NADH + H+ (R01773, EC 1.1.1.3). Catalysed by bifunctional aspartokinase / homoserine dehydrogenase 1: 111367325, 111409127. Alternatively: L-Homoserine + NADP+ <=> L-Aspartate 4-semialdehyde + NADPH + H+ (R01775, EC 1.1.1.3). Catalysed by bifunctional aspartokinase / homoserine dehydrogenase 1: 111367325, 111409127.
4) L-Homoserine <=> O-Phospho-L-homoserine. ATP + L-Homoserine <=> ADP + O-Phospho-L-homoserine (R01771, EC 2.7.1.39). Catalysed by homoserine kinase: 111374176.
5) O-Phospho-L-homoserine <=> L-Threonine. O-Phospho-L-homoserine + H2O <=> L-Threonine + Orthophosphate (R01466, EC 4.2.3.1). Catalysed by threonine synthase: 111366346, 111374712, 111401507.

## Flavanone biosynthesis, phenylalanine => naringenin (module M00137, complete in this genome)
1) L-Phenylalanine <=> trans-Cinnamate. Reaction R00697 (111399604, 111402181, 111403111), as in step 1 of module M00039.
2) trans-Cinnamate <=> 4-Coumarate. Reaction R02253 (111372687, 111377181, 111393218), as in step 2 of module M00039.
3) 4-Coumarate <=> p-Coumaroyl-CoA. Reaction R01616 (111367091, 111367176, 111374427, 111382421, 111385307, 111387309, 111399142, 111400911, 111405191, 111409278, 111410584, 111412792), as in step 4 of module M00039.
4) p-Coumaroyl-CoA <=> Naringenin chalcone. p-Coumaroyl-CoA + 3 Malonyl-CoA <=> Naringenin chalcone + 4 CoA + 3 CO2 (R01613, EC 2.3.1.74). Catalysed by chalcone synthase: 111374392, 111374393, 111379443, 111393361.
5) Naringenin chalcone <=> Naringenin. Naringenin <=> Naringenin chalcone (R02446, EC 5.5.1.6). Catalysed by chalcone isomerase: 111387047.

## Abscisic acid biosynthesis, plants, 9'-cis-neoxanthin/9-cis-violaxanthin => abscisic acid (module M00372, complete in this genome)
1) 9'-cis-Neoxanthin <=> Xanthoxin. 9'-cis-Neoxanthin + Oxygen <=> Xanthoxin + C25-Allenic-apo-aldehyde (R06952, EC 1.13.11.51). Catalysed by 9-cis-epoxycarotenoid dioxygenase: 111370875, 111376755, 111386468, 111386602, 111389266, 111397100, 111402235, 111407264.
2) New starting compound: 9-cis-Violaxanthin <=> Xanthoxin. 9-cis-Violaxanthin + Oxygen <=> Xanthoxin + C25-Epoxy-apo-aldehyde (R06953, EC 1.13.11.51). Catalysed by 9-cis-epoxycarotenoid dioxygenase: 111370875, 111376755, 111386468, 111386602, 111389266, 111397100, 111402235, 111407264.
3) Xanthoxin <=> Abscisic aldehyde. Xanthoxin + NAD+ <=> Abscisic aldehyde + NADH + H+ (R06954, EC 1.1.1.288). Catalysed by xanthoxin dehydrogenase: 111410241.
4) Abscisic aldehyde <=> Abscisate. Abscisic aldehyde + H2O + Oxygen <=> Abscisate + Hydrogen peroxide (R06957, EC 1.2.3.14). Catalysed by abscisic-aldehyde oxidase: 111405868, 111412320.

## Leucine biosynthesis, 2-oxoisovalerate => 2-oxoisocaproate (module M00432, complete in this genome)
1) 3-Methyl-2-oxobutanoic acid + Acetyl-CoA <=> alpha-Isopropylmalate. alpha-Isopropylmalate + CoA <=> Acetyl-CoA + 3-Methyl-2-oxobutanoic acid + H2O (R01213, EC 2.3.3.13). Catalysed by 2-isopropylmalate synthase: 111396636, 111396664.
2) alpha-Isopropylmalate <=> (2R,3S)-3-Isopropylmalate. alpha-Isopropylmalate <=> 2-Isopropylmaleate + H2O (R03968, EC 4.2.1.33). Catalysed by 3-isopropylmalate/(R)-2-methylmalate dehydratase large subunit: 111392150; 3-isopropylmalate/(R)-2-methylmalate dehydratase small subunit: 111386762, 111388494. Then: (2R,3S)-3-Isopropylmalate <=> 2-Isopropylmaleate + H2O (R04001, EC 4.2.1.33). Catalysed by 3-isopropylmalate/(R)-2-methylmalate dehydratase large subunit: 111392150; 3-isopropylmalate/(R)-2-methylmalate dehydratase small subunit: 111386762, 111388494.
3) (2R,3S)-3-Isopropylmalate => 4-Methyl-2-oxopentanoate. (2R,3S)-3-Isopropylmalate + NAD+ <=> (2S)-2-Isopropyl-3-oxosuccinate + NADH + H+ (R04426, EC 1.1.1.85). Catalysed by 3-isopropylmalate dehydrogenase: 111393276. Then: 4-Methyl-2-oxopentanoate + CO2 <=> (2S)-2-Isopropyl-3-oxosuccinate (R01652). Non-enzymatic.

## Lutein biosynthesis, plants, lycopene => lutein (module M01040, complete in this genome)
1) Lycopene <=> delta-Carotene (R06963, EC 5.5.1.18). Catalysed by lycopene epsilon-cyclase: 111366340.
2) delta-Carotene <=> alpha-Carotene (R06962, EC 5.5.1.19). Catalysed by lycopene beta-cyclase: 111370424.
3) alpha-Carotene <=> Zeinoxanthin. alpha-Carotene + 2 Reduced ferredoxin + H+ + Oxygen <=> Zeinoxanthin + 2 Oxidized ferredoxin + H2O (R07530, EC 1.14.15.24, 1.14.-.-). Catalysed by beta-carotene 3-hydroxylase: 111391826, 111391835, 111393339; beta-ring hydroxylase: 111375596, 111390351.
4) Zeinoxanthin <=> Lutein. Zeinoxanthin + [Reduced NADPH---hemoprotein reductase] + Oxygen <=> Lutein + [Oxidized NADPH---hemoprotein reductase] + H2O (R07531, EC 1.14.14.158). Catalysed by carotenoid epsilon hydroxylase: 111404128.

## Xanthophyll cycle (module M01046, complete in this genome)
1) Violaxanthin <=> Antheraxanthin. Violaxanthin + Ascorbate <=> Antheraxanthin + Dehydroascorbate + H2O (R07178, EC 1.23.5.1). Catalysed by violaxanthin de-epoxidase: 111390352.
2) Antheraxanthin <=> Zeaxanthin. Antheraxanthin + Ascorbate <=> Zeaxanthin + Dehydroascorbate + H2O (R07179, EC 1.23.5.1). Catalysed by violaxanthin de-epoxidase: 111390352.
3) Zeaxanthin <=> Antheraxanthin. Zeaxanthin + 2 Reduced ferredoxin + 2 H+ + Oxygen <=> Antheraxanthin + 2 Oxidized ferredoxin + H2O (R06946, EC 1.14.15.21). Catalysed by zeaxanthin epoxidase: 111383342.
4) Antheraxanthin <=> Violaxanthin. Antheraxanthin + 2 Reduced ferredoxin + 2 H+ + Oxygen <=> Violaxanthin + 2 Oxidized ferredoxin + H2O (R06947, EC 1.14.15.21). Catalysed by zeaxanthin epoxidase: 111383342.

## Zeaxanthin biosynthesis, lycopene => beta-carotene => zeaxanthin (module M01045, complete in this genome)
1) Lycopene <=> gamma-Carotene (R05341, EC 5.5.1.19). Catalysed by lycopene beta-cyclase: 111370424.
2) gamma-Carotene <=> beta-Carotene (R03824, EC 5.5.1.19). Catalysed by lycopene beta-cyclase: 111370424.
3) beta-Carotene <=> beta-Cryptoxanthin. beta-Carotene + 2 Reduced ferredoxin + H+ + Oxygen <=> beta-Cryptoxanthin + 2 Oxidized ferredoxin + H2O (R07558, EC 1.14.15.24, 1.14.-.-). Catalysed by beta-carotene 3-hydroxylase: 111391826, 111391835, 111393339; beta-ring hydroxylase: 111375596, 111390351.
4) beta-Cryptoxanthin <=> Zeaxanthin. beta-Cryptoxanthin + 2 Reduced ferredoxin + H+ + Oxygen <=> Zeaxanthin + 2 Oxidized ferredoxin + H2O (R07559, EC 1.14.15.24, 1.14.-.-). Catalysed by beta-carotene 3-hydroxylase: 111391826, 111391835, 111393339; beta-ring hydroxylase: 111375596, 111390351.

## Ethylene biosynthesis, methionine => ethylene (module M00368, complete in this genome)
1) L-Methionine <=> S-Adenosyl-L-methionine. Orthophosphate + Diphosphate + S-Adenosyl-L-methionine <=> ATP + L-Methionine + H2O (R00177, EC 2.5.1.6). Catalysed by S-adenosylmethionine synthetase: 111372200, 111381563, 111382863, 111387563, 111389750, 111390594, 111396063, 111403119, 111403537, 111409846, 111409847.
2) S-Adenosyl-L-methionine <=> 1-Aminocyclopropane-1-carboxylate. S-Adenosyl-L-methionine <=> 1-Aminocyclopropane-1-carboxylate + 5'-Methylthioadenosine (R00179, EC 4.4.1.14). Catalysed by 1-aminocyclopropane-1-carboxylate synthase: 111365850, 111367269, 111374985, 111383012, 111385510, 111407790; 1-aminocyclopropane-1-carboxylate synthase 1/2/6: 111380501, 111390291, 111390331, 111398553.
